model (cdalldorf/coralme): Amino Acid Metabolism
Organism: an organism or community that the file does not name
3 reactions and 2 genes.
The model file names no subsystems; reactions are grouped by the subsystem or pathway that their identifiers have in BiGG, VMH, KEGG or MetaCyc, so a group may be only a fragment of its pathway.

- gly-glu-L + H2O <-> L-Glutamate + Glycine in the cytosol. Aminopeptidase (EC 3.4.13.9), encoded by G_PA14_58375 [I9X29_25210].
- N2-Acetyl-L-ornithine + L-Glutamate <-> N-Acetyl-L-glutamate + Ornithine in the cytosol. Ornithine transacetylase (EC 2.3.1.35, 2.3.1.1), encoded by G_PA14_57210 [I9X29_24725].
- gly-pro-L + H2O -> Glycine + L-Proline in the cytosol. Aminopeptidase (EC 3.4.13.9), encoded by G_PA14_58375 [I9X29_25210].